Organism: Rattus norvegicus
Category: Metabolic
Propagated by homology from PW026160

Description
A triglyceride (TG, triacylglycerol, TAG, or triacylglyceride) is an ester derived from glycerol and three fatty acids. Triglycerides are the main constituents of body fat in humans and other animals, as well as vegetable fat. They are also present in the blood to enable the bidirectional transference of adipose fat and blood glucose from the liver, and are a major component of human skin oils. (Wikipedia) De novo biosynthesis of triglycerides is also known as the phosphatidic acid pathway, and it is mainly associated with the liver and adipose tissue. All membrane-localized enzymes are coloured dark green in the image. First, dihydroxyacetone phosphate (or glycerone phosphate) from glycolysis is used by the cytosolic enzyme glycerol-3-phosphate dehydrogenase [NAD(+)] to synthesize sn-glycerol 3-phosphate. Second, the mitochondrial outer membrane enzyme glycerol-3-phosphate acyltransferase esterifies an acyl-group to the sn-1 position of sn-glycerol 3-phosphate to form 1-acyl-sn-glycerol 3-phosphate (lysophosphatidic acid or LPA). The next three steps are localized to the endoplasmic reticulum membrane. The enzyme 1-acyl-sn-glycerol-3-phosphate acyltransferase converts LPA into phosphatidic acid (1,2-diacyl-sn-glycerol 3-phosphate) by esterifying an acyl-group to the sn-2 position of the glycerol backbone. Next, magnesium-dependent phosphatidate phosphatase catalyzes the conversion of phosphatidic acid into diacylglycerol. Last, the enzyme diacylglycerol O-acyltransferase synthesizes triacylglycerol from diacylglycerol and a fatty acyl-CoA.

Proteins
Glycerol-3-phosphate dehydrogenase [NAD(+)], cytoplasmic (Gpd1, Q5I0F4)

Metabolites
Adrenoyl-CoA; Coenzyme A; DG(22:4(7Z,10Z,13Z,16Z)/16:1(9Z)/0:0); Dihydroxyacetone phosphate; Glycerol 3-phosphate; Hydrogen Ion; LysoPA(22:4(7Z,10Z,13Z,16Z)/0:0); NAD; NADH; PA(22:4(7Z,10Z,13Z,16Z)/16:1(9Z)); Palmitoleyl-CoA; Phosphate; TG(22:4(7Z,10Z,13Z,16Z)/16:1(9Z)/18:3(9Z,12Z,15Z)); Water; α-Linolenoyl-CoA

Reactions among these elements
1. Dihydroxyacetone phosphate + NADH => Glycerol 3-phosphate + NAD; catalyst: Glycerol-3-phosphate dehydrogenase [NAD(+)], cytoplasmic
2. Adrenoyl-CoA + Glycerol 3-phosphate => Coenzyme A + LysoPA(22:4(7Z,10Z,13Z,16Z)/0:0); catalyst: Glycerol-3-phosphate acyltransferase (Gpat2)
3. LysoPA(22:4(7Z,10Z,13Z,16Z)/0:0) + Palmitoleyl-CoA => Coenzyme A + PA(22:4(7Z,10Z,13Z,16Z)/16:1(9Z)); catalyst: 1-Acyl-sn-glycerol-3-phosphate acyltransferase
4. PA(22:4(7Z,10Z,13Z,16Z)/16:1(9Z)) + Water => DG(22:4(7Z,10Z,13Z,16Z)/16:1(9Z)/0:0) + Phosphate; catalyst: Phosphatidate phosphatase
5. DG(22:4(7Z,10Z,13Z,16Z)/16:1(9Z)/0:0) + α-Linolenoyl-CoA => TG(22:4(7Z,10Z,13Z,16Z)/16:1(9Z)/18:3(9Z,12Z,15Z)) + Coenzyme A; catalyst: Diacylglycerol O-acyltransferase

Pathway: De Novo Triacylglycerol Biosynthesis TG(22:4(7Z,10Z,13Z,16Z)/16:1(9Z)/18:3(9Z,12Z,15Z)) (PW175486)